matlab_r5 (LabFisUFV/lista-GEM): Transport between c and ce
Organism: an organism or community that the file does not name
8 reactions.
The model file names no subsystems; reactions are grouped by the subsystem or pathway that their identifiers have in BiGG, VMH, KEGG or MetaCyc, so a group may be only a fragment of its pathway.

- linoleate [cytoplasm] <=> linoleate [cell envelope]. linoleate transport, cytoplasm-cell envelope, no gene assigned. Modeling reaction required for intercellular transport, gene unknown
- linoleate [cytoplasm] <=> linoleate [cell envelope]. linoleate transport, cytoplasm-cell envelope, no gene assigned.
- linolenate [cytoplasm] <=> linolenate [cell envelope]. linolenate transport, cytoplasm-cell envelope, no gene assigned. Modeling reaction required for intercellular transport, gene unknown
- linolenate [cytoplasm] <=> linolenate [cell envelope]. linolenate transport, cytoplasm-cell envelope, no gene assigned.
- palmitate [cytoplasm] <=> palmitate [cell envelope]. palmitate transport, cytoplasm-cell envelope, no gene assigned.
- stearate [cytoplasm] <=> stearate [cell envelope]. stearate transport, cytoplasm-cell envelope, no gene assigned.
- oleate [cytoplasm] <=> oleate [cell envelope]. oleate transport, cytoplasm-cell envelope, no gene assigned.
- palmitoleate [cytoplasm] <=> palmitoleate [cell envelope]. palmitoleate transport, cytoplasm-cell envelope, no gene assigned.